One subsystem of Gut microbiome atlas model msp_0482, a genome-scale metabolic model of Mitsuokella multacida (metagenomic species pangenome msp_0482): 14 reactions.
The model file names no subsystems; reactions are grouped by the subsystem or pathway that their identifiers have in BiGG, VMH, KEGG or MetaCyc, so a group may be only a fragment of its pathway.

reaction | equation | compartment | EC | gene rule | PMID
sn-Glycerol-3-phosphate:NAD+ 2-oxidoreductase | NADH + H+ + Glycerone-phosphate => NAD + Glycerol-3-phosphate | cytosol | 1.1.1.8, 1.1.1.94, 1.1.1.261 | - | -
CTP:sn-glycerol-3-phosphate cytidylyltransferase | CTP + Glycerol-3-phosphate <=> PPi + CDPglycerol | cytosol | 2.7.7.39 | - | -
sn-Glycero-3-phosphocholine glycerophosphohydrolase | H2O + Glycerophosphocholine => Glycerol-3-phosphate + Choline | cytosol | 3.1.4.2, 3.1.4.46 | - | -
sn-Glycero-3-phosphoethanolamine glycerophosphohydrolase | H2O + Glycerophosphoethanolamine => Glycerol-3-phosphate + Aminoethanol | cytosol | 3.1.4.2, 3.1.4.46 | - | -
CTP:phosphatidate cytidyltransferase | CTP + 1,2-diacyl-sn-glycerol 3-phosphate <=> PPi + CDP-diacylglycerol | cytosol | 2.7.7.41 | - | -
Phsophatidyl-L-serine carboxy-lyase | H+ + ps_BS => CO2 + Phosphatidylethanolamine | cytosol | 4.1.1.65 | - | -
Phosphatidylethanolamine 1-acylhydrolase | H2O + Phosphatidylethanolamine => Carboxylic acid + H+ + L-1-Lysophosphatidylethanolamine | cytosol | 3.1.1.32 | - | -
S-Adenosyl-L-methionine:phosphatidylethanolamine N-methyltransferase | S-Adenosyl-L-methionine + Phosphatidylethanolamine => S-Adenosyl-homocysteine + H+ + Phosphatidyl-N-methylethanolamine | cytosol | 2.1.1.17 | - | -
S-Adenosyl-L-methionine:phosphodimethylethanolamine | S-Adenosyl-homocysteine + H+ + Phosphocholine => S-Adenosyl-L-methionine + Phosphodimethylethanolamine | cytosol | 2.1.1.103 | - | -
S-Adenosyl-L-methionine:ethanolamine-phosphate N-methyltransferase | S-Adenosyl-L-methionine + Phosphoethanolamine => S-Adenosyl-homocysteine + H+ + N-Methylethanolamine phosphate | cytosol | 2.1.1.103 | - | -
S-Adenosyl-L-methionine:phosphatidyl-N-methylethanolamine | S-Adenosyl-homocysteine + H+ + Lecithin => S-Adenosyl-L-methionine + Phosphatidyl-N-dimethylethanolamine | cytosol | 2.1.1.71 | - | -
S-Adenosyl-L-methionine:methylethanolamine phosphate | S-Adenosyl-L-methionine + N-Methylethanolamine phosphate => S-Adenosyl-homocysteine + H+ + Phosphodimethylethanolamine | cytosol | 2.1.1.103 | - | -
S-Adenosyl-L-methionine:phosphatidyl-N-methylethanolamine | S-Adenosyl-L-methionine + Phosphatidyl-N-methylethanolamine <=> S-Adenosyl-homocysteine + Phosphatidyl-N-dimethylethanolamine | cytosol | 2.1.1.71 | - | -
cardiolipin synthase | 2 Phosphatidylglycerol <=> Glycerol + Cardiolipin | cytosol | 2.7.8.- | - | -

Subsystem: Glycerophospholipid metabolism